# Cardiolipin Biosynthesis CL(14:0/15:1(11Z)/15:1(11Z)/28:1(11Z)) (SMP0007942, PW008800)

Organism: Saccharomyces cerevisiae
Category: Metabolite Pathway / Metabolic

## Description
The biosynthesis of cardiolipin (CL) begins in the endoplasmic reticulum. Glycerone phosphate interacts with an NADPH resulting in the release of NADP and glycerol 3-phosphate. Glycerol 3-phosphate reacts with glycerol-3-phosphate O-acyltransferase resulting in the release of 1-acyl-sn-glycerol 3-phosphate (lysophosphatidic acid or LysoPA). The resulting compound reacts with an acyl-CoA via lysophosphatidate acyltransferase, resulting in the release of a phosphatidic acid (PA or 1,2-diacyl-sn-glycerol 3-phosphate). Phosphatidic acid is transported to the mitochondrial outer membrane. Once in, it gets transported into the mitochondrial inner membrane. The phosphatidic acid reacts with cytidine triphosphate through a phosphatidate cytidyltransferase resulting in the release of a CDP-diacylglycerol (CDP-DG). The resulting compound reacts with a glycerol 3-phosphate through a CDP-diacylglycerol-glycerol-3-phosphate 3-phosphatidyltransferase resulting in the release of cytidine monophosphate and phosphatidylglycerophosphate (PGP). PGP reacts with phosphatidylglycerophosphatase GEP4 resulting in the release of phosphatidylglycerol (PG). PG reacts with a CDP-DG through a cardiolipin synthase resulting in the release of CL and cytidine monophosphate. Cardiolipin remodelling begins with the removal of an acyl chain to form 1-monolysocardiolipin (1-MLCL) via the lipase Cld1p. This is followed by the enzyme Taz1p transferring an acyl chain from a phospholipid (e.g. phosphatidylcholine) to reform cardiolipin.

## Reactions
1. Hydrogen Ion + Glycerone phosphate + NADPH => NADP + Glycerol 3-phosphate
2. (2E)-Hexadecenoyl-CoA + Glycerol 3-phosphate => Coenzyme A + 1-palmitoylglycerol 3-phosphate; catalyst: Glycerol-3-phosphate O-acyltransferase (GPT2, SCT1)
3. Palmityl-CoA + 1-palmitoylglycerol 3-phosphate => Coenzyme A + PA(14:0/15:1(11Z)); catalyst: oleoyl-CoA: lysophosphatidate acyltransferase (LOA1, ALE1, TGL4, SLC1, TGL5)
4. Transport: PA(14:0/15:1(11Z)) [Mitochondrial Outer Membrane] => PA(14:0/15:1(11Z)) [Inner Membrane]; transporter: Ups1/Mdm35p heterodimer (UPS1, MDM35)
5. Transport: PA(14:0/15:1(11Z)) [Endoplasmic Reticulum] => PA(14:0/15:1(11Z)) [Mitochondrial Outer Membrane]; transporter: ERMES COMPLEX (MMM1, MDM12, MDM10, MDM34)
6. Cytidine triphosphate + PA(14:0/15:1(11Z)) + Hydrogen Ion => CDP-DG(14:0/15:1(11Z)) + Pyrophosphate; catalyst: Phosphatidate cytidylyltransferase (CDS1, TAM41); EC 2.7.7.41
7. CDP-DG(14:0/15:1(11Z)) + Glycerol 3-phosphate => Cytidine monophosphate + PGP(16:0/16:0) + Hydrogen Ion; catalyst: CDP-diacylglycerol--glycerol-3-phosphate 3-phosphatidyltransferase (PGS1); EC 2.7.8.5
8. Water + PGP(16:0/16:0) => PG(16:0/16:0) + Phosphate; catalyst: Phosphatidylglycerophosphatase GEP4, mitochondrial (GEP4); EC 3.1.3.27
9. PG(16:0/16:0) + CDP-DG(15:1(11Z)/28:1(11Z)) => Cytidine monophosphate + CL(14:0/15:1(11Z)/15:1(11Z)/28:1(11Z)) + Hydrogen Ion; catalyst: Cardiolipin synthase (CMP-forming) (CRD1); EC 2.7.8.41
10. CL(14:0/15:1(11Z)/15:1(11Z)/28:1(11Z)) => CL(14:0/15:1(11Z)/15:1(11Z)/28:1(11Z)) (the change is not specified)
11. CL(14:0/15:1(11Z)/15:1(11Z)/28:1(11Z)) => 1-MLCL(0:0/16:0/16:0/16:0); catalyst: lipase Cldp1 (CENPK1137D_3078)
12. 1-MLCL(0:0/16:0/16:0/16:0) => 2-MLCL(16:0/16:0/16:0/0:0)
13. 2-MLCL(16:0/16:0/16:0/0:0) => 2-MLCL(16:0/16:0/16:0/0:0) (the change is not specified)
14. 2-MLCL(16:0/16:0/16:0/0:0) => CL(14:0/15:1(11Z)/15:1(11Z)/28:1(11Z)); catalyst: transacylase Taz1p (CENPK1137D_1833)

## Proteins
Glycerol-3-phosphate O-acyltransferase 2 (GPT2, P36148); Glycerol-3-phosphate O-acyltransferase 1 (SCT1, P32784); acyl-CoA:lyso-phospholipid acyltransferase (ALE1, Q08548); Probable 1-acyl-sn-glycerol-3-phosphate acyltransferase (SLC1, P33333); Lipase 4 (TGL4, P36165); Lysophosphatidic acid:oleoyl-CoA acyltransferase 1 (LOA1, Q06508); Lipase 5 (TGL5, Q12043); CDP-diacylglycerol--glycerol-3-phosphate 3-phosphatidyltransferase (PGS1, P25578); Phosphatidate cytidylyltransferase, mitochondrial (TAM41, P53230); Phosphatidylglycerophosphatase GEP4, mitochondrial (GEP4, P38812); Protein UPS1, mitochondrial (UPS1, Q05776); Mitochondrial distribution and morphology protein 34 (MDM34, P53083); Phosphatidate cytidylyltransferase (CDS1, P38221); Mitochondrial distribution and morphology protein 35 (MDM35, O60200); Maintenance of mitochondrial morphology protein 1 (MMM1, P41800); Mitochondrial distribution and morphology protein 10 (MDM10, P18409); Mitochondrial distribution and morphology protein 12 (MDM12, Q92328); Cardiolipin synthase (CMP-forming) (CRD1, Q07560); lipase Cldp1 (CENPK1137D_3078, N1P9W4); transacylase Taz1p (CENPK1137D_1833, N1NWI7)

## Metabolites
(2E)-Hexadecenoyl-CoA; 1-MLCL(0:0/16:0/16:0/16:0); 1-palmitoylglycerol 3-phosphate; 2-MLCL(16:0/16:0/16:0/0:0); CDP-DG(14:0/15:1(11Z)); CDP-DG(15:1(11Z)/28:1(11Z)); CL(14:0/15:1(11Z)/15:1(11Z)/28:1(11Z)); Coenzyme A; Cytidine monophosphate; Cytidine triphosphate; Glycerol 3-phosphate; Glycerone phosphate; Hydrogen Ion; NADP; NADPH; PA(14:0/15:1(11Z)); PG(16:0/16:0); PGP(16:0/16:0); Palmityl-CoA; Phosphate; Pyrophosphate; Water

## References
PMID 8196651, PMID 7961476, PMID 15210723, PMID 7476212, PMID 8789261, PMID 9169874, PMID 11544256, PMID 8196765, PMID 24374639, PMID 7608137, PMID 1332308, PMID 8972579, PMID 8203164